Transport, periplasmatic in Escherichia coli MP021017 10 (part 3 of 6)
Subsystem of AGORA2 Escherichia coli MP021017 10, a genome-scale metabolic model of Escherichia coli MP021017 10, version 2.01. It holds 1152 reactions.

376. cytosine diffusion extracellular to periplasm (CSNtex)
   cytosine [extracellular space] <=> cytosine [periplasm]

377. cytosine transport in via proton symport, periplasmatic (CSNt2pp)
   cytosine [periplasm] + H+ [periplasm] => cytosine [cytosol] + H+ [cytosol]

378. crotonobetaine diffusion extracellular to periplasm (CTBTtex)
   crotonobetaine [extracellular space] <=> crotonobetaine [periplasm]

379. Crotonobetaine transport, periplasmatic (CTBTtpp)
   crotonobetaine [cytosol] => crotonobetaine [periplasm]

380. Cu2+ diffusion extracellular to periplasm (CU2tex)
   Cu2+ [extracellular space] <=> Cu2+ [periplasm]

381. Copper transport via ABC system, periplasmatic (Cuabcpp)
   ATP [cytosol] + Cu2+ [periplasm] + H2O [cytosol] => ADP [cytosol] + Cu2+ [cytosol] + H+ [cytosol] + phosphate [cytosol]

382. Copper export via ATPase, periplasmatic (Cut1pp)
   ATP [cytosol] + Cu2+ [cytosol] + H2O [cytosol] => ADP [cytosol] + Cu2+ [periplasm] + H+ [cytosol] + phosphate [cytosol]

383. cerivastatin-M1-glucuronide diffusion extracellular to periplasm (CVM1GLUCtex)
   cerivastatin-M1-glucuronide [extracellular space] <=> cerivastatin-M1-glucuronide [periplasm]

384. Glucuronate transport in via proton symport cerivastatin-M1-glucuronide, periplasmatic (CVM1GLUCt2pp)
   cerivastatin-M1-glucuronide [periplasm] + H+ [periplasm] => cerivastatin-M1-glucuronide [cytosol] + H+ [cytosol]

385. cerivastatin-M23-glucuronide diffusion extracellular to periplasm (CVM23GLUCtex)
   cerivastatin-M23-glucuronide [extracellular space] <=> cerivastatin-M23-glucuronide [periplasm]

386. Glucuronate transport in via proton symport cerivastatin-M23-glucuronide, periplasmatic (CVM23GLUCt2pp)
   cerivastatin-M23-glucuronide [periplasm] + H+ [periplasm] => cerivastatin-M23-glucuronide [cytosol] + H+ [cytosol]

387. Cytidine diffusion extracellular to periplasm (CYTDtex)
   Cytidine [extracellular space] <=> Cytidine [periplasm]

388. cytidine transport in via proton symport, periplasmatic (CYTDt2pp)
   Cytidine [periplasm] + H+ [periplasm] => Cytidine [cytosol] + H+ [cytosol]

389. Cytidine Transport in via Sodium Symport, periplasmatic (CYTDt4pp)
   Cytidine [periplasm] + Sodium [periplasm] => Cytidine [cytosol] + Sodium [cytosol]

390. Clonazepam diffusion extracellular to periplasm (CZPtex)
   Clonazepam [extracellular space] <=> Clonazepam [periplasm]

391. Deaminated Amiodarone Glucuronide (M14) diffusion extracellular to periplasm (DAA_GLCtex)
   Deaminated Amiodarone Glucuronide (M14) [extracellular space] <=> Deaminated Amiodarone Glucuronide (M14) [periplasm]

392. Glucuronate transport in via proton symport Deaminated Amiodarone Glucuronide (M14), periplasmatic (DAA_GLCt2pp)
   Deaminated Amiodarone Glucuronide (M14) [periplasm] + H+ [periplasm] => Deaminated Amiodarone Glucuronide (M14) [cytosol] + H+ [cytosol]

393. beta-glucuronidase reaction product export Deaminated Amiodarone (M5), periplasmatic (DAAtepp)
   Deaminated Amiodarone (M5) [cytosol] => Deaminated Amiodarone (M5) [periplasm]

394. Deaminated Amiodarone (M5) diffusion extracellular to periplasm (DAAtex)
   Deaminated Amiodarone (M5) [extracellular space] <=> Deaminated Amiodarone (M5) [periplasm]

395. 2-deoxyadenosine diffusion extracellular to periplasm (DAD_2tex)
   2-deoxyadenosine [extracellular space] <=> 2-deoxyadenosine [periplasm]

396. deoxyadenosine transport in via proton symport reversible, periplasmatic (DADNt2rpp)
   2-deoxyadenosine [periplasm] + H+ [periplasm] <=> 2-deoxyadenosine [cytosol] + H+ [cytosol]

397. Diclofenac Acyl Glucuronide diffusion extracellular to periplasm (DCF_GLCtex)
   Diclofenac Acyl Glucuronide [extracellular space] <=> Diclofenac Acyl Glucuronide [periplasm]

398. Glucuronate transport in via proton symport Diclofenac Acyl Glucuronide, periplasmatic (DCF_GLCt2pp)
   Diclofenac Acyl Glucuronide [periplasm] + H+ [periplasm] => Diclofenac Acyl Glucuronide [cytosol] + H+ [cytosol]

399. beta-glucuronidase reaction product export Diclofenac, periplasmatic (DCFtepp)
   Diclofenac [cytosol] => Diclofenac [periplasm]

400. Diclofenac diffusion extracellular to periplasm (DCFtex)
   Diclofenac [extracellular space] <=> Diclofenac [periplasm]

401. deoxycholic acid diffusion extracellular to periplasm (DCHACtex)
   deoxycholic acid [extracellular space] <=> deoxycholic acid [periplasm]

402. Deoxycytidine diffusion extracellular to periplasm (DCYTtex)
   Deoxycytidine [extracellular space] <=> Deoxycytidine [periplasm]

403. deoxycytidine transport in via proton symport reversible, periplasmatic (DCYTt2rpp)
   Deoxycytidine [periplasm] + H+ [periplasm] <=> Deoxycytidine [cytosol] + H+ [cytosol]

404. Di-N-Desethylamiodarone Glucuronide Conjugate (DDEA_Glc)  diffusion extracellular to periplasm (DDEA_GLCtex)
   Di-N-Desethylamiodarone Glucuronide Conjugate (DDEA_Glc) [extracellular space] <=> Di-N-Desethylamiodarone Glucuronide Conjugate (DDEA_Glc) [periplasm]

405. Glucuronate transport in via proton symport Di-N-Desethylamiodarone Glucuronide Conjugate (DDEA_Glc), periplasmatic (DDEA_GLCt2pp)
   Di-N-Desethylamiodarone Glucuronide Conjugate (DDEA_Glc) [periplasm] + H+ [periplasm] => Di-N-Desethylamiodarone Glucuronide Conjugate (DDEA_Glc) [cytosol] + H+ [cytosol]

406. beta-glucuronidase reaction product export Di-N-Desethylamiodarone (DDEA), periplasmatic (DDEAtepp)
   Di-N-Desethylamiodarone (DDEA) [cytosol] => Di-N-Desethylamiodarone (DDEA) [periplasm]

407. Di-N-Desethylamiodarone (DDEA)  diffusion extracellular to periplasm (DDEAtex)
   Di-N-Desethylamiodarone (DDEA) [extracellular space] <=> Di-N-Desethylamiodarone (DDEA) [periplasm]

408. Desmethylastemozole Glucuronide diffusion extracellular to periplasm (DES_ASTZL_GLCtex)
   Desmethylastemozole Glucuronide [extracellular space] <=> Desmethylastemozole Glucuronide [periplasm]

409. Glucuronate transport in via proton symport Desmethylastemozole Glucuronide, periplasmatic (DES_ASTZL_GLCt2pp)
   Desmethylastemozole Glucuronide [periplasm] + H+ [periplasm] => Desmethylastemozole Glucuronide [cytosol] + H+ [cytosol]

410. beta-glucuronidase reaction product export Desmethylastemizole, periplasmatic (DES_ASTZLtepp)
   Desmethylastemizole [cytosol] => Desmethylastemizole [periplasm]

411. Desmethylastemizole diffusion extracellular to periplasm (DES_ASTZLtex)
   Desmethylastemizole [extracellular space] <=> Desmethylastemizole [periplasm]

412. Gemcitabine diffusion extracellular to periplasm (DFDCYTDtex)
   Gemcitabine [extracellular space] <=> Gemcitabine [periplasm]

413. Cytidine Deaminase (Gemcitabine), periplasmatic (DFDCYTDDepp)
   Gemcitabine + H2O + H+ => 2,2-Difluorodeoxyuridine + Ammonium  (periplasm)

414. 2,2-Difluorodeoxyuridine diffusion extracellular to periplasm (DFDURItex)
   2,2-Difluorodeoxyuridine [extracellular space] <=> 2,2-Difluorodeoxyuridine [periplasm]

415. glycochenodeoxycholate diffusion extracellular to periplasm (DGCHOLtex)
   glycochenodeoxycholate [extracellular space] <=> glycochenodeoxycholate [periplasm]

416. Deoxyguanosine diffusion extracellular to periplasm (DGSNtex)
   Deoxyguanosine [extracellular space] <=> Deoxyguanosine [periplasm]

417. deoxyguanosine transport in via proton symport, periplasmatic (DGSNt2pp)
   Deoxyguanosine [periplasm] + H+ [periplasm] => Deoxyguanosine [cytosol] + H+ [cytosol]

418. 5,6-Dihydro-5-fluorouracil diffusion extracellular to periplasm (DH5FURAtex)
   5,6-Dihydro-5-fluorouracil [extracellular space] <=> 5,6-Dihydro-5-fluorouracil [periplasm]

419. 5,6-Dihydro 5-Fluoro Uracil Transport via Faciliated Diffusion, periplasmatic (DH5FURAtpp)
   5,6-Dihydro-5-fluorouracil [periplasm] <=> 5,6-Dihydro-5-fluorouracil [cytosol]

420. 2,3-dihydroxicinnamic acid diffusion extracellular to periplasm (DHCINNMtex)
   2,3-dihydroxicinnamic acid [extracellular space] <=> 2,3-dihydroxicinnamic acid [periplasm]

421. 2,3-dihydroxicinnamic acid transport in via proton symport reversible, periplasmatic (DHCINNMt2rpp)
   2,3-dihydroxicinnamic acid [periplasm] + H+ [periplasm] <=> 2,3-dihydroxicinnamic acid [cytosol] + H+ [cytosol]

422. 3-(2,3-Dihydroxyphenyl)propanoate diffusion extracellular to periplasm (DHPPPNtex)
   3-(2,3-Dihydroxyphenyl)propanoate [extracellular space] <=> 3-(2,3-Dihydroxyphenyl)propanoate [periplasm]

423. 3-(2,3-Dihydroxyphenyl)propanoate transport in via proton symport reversible, periplasmatic (DHPPPNt2rpp)
   3-(2,3-Dihydroxyphenyl)propanoate [periplasm] + H+ [periplasm] <=> 3-(2,3-Dihydroxyphenyl)propanoate [cytosol] + H+ [cytosol]

424. Digoxin 16-Glucuronide diffusion extracellular to periplasm (DIGOXIN_GLCtex)
   Digoxin 16-Glucuronide [extracellular space] <=> Digoxin 16-Glucuronide [periplasm]

425. Glucuronate transport in via proton symport Digoxin 16-Glucuronide, periplasmatic (DIGOXIN_GLCt2pp)
   Digoxin 16-Glucuronide [periplasm] + H+ [periplasm] => Digoxin 16-Glucuronide [cytosol] + H+ [cytosol]

426. beta-glucuronidase reaction product export Digoxin, periplasmatic (DIGOXINtepp)
   Digoxin [cytosol] => Digoxin [periplasm]

427. Digoxin diffusion extracellular to periplasm (DIGOXINtex)
   Digoxin [extracellular space] <=> Digoxin [periplasm]

428. Deoxyinosine diffusion extracellular to periplasm (DINtex)
   Deoxyinosine [extracellular space] <=> Deoxyinosine [periplasm]

429. deoxyinosine transport in via proton symport, periplasmatic (DINSt2pp)
   Deoxyinosine [periplasm] + H+ [periplasm] => Deoxyinosine [cytosol] + H+ [cytosol]

430. Deleobuvir Glucuronide diffusion extracellular to periplasm (DLB_GLCtex)
   Deleobuvir Glucuronide [extracellular space] <=> Deleobuvir Glucuronide [periplasm]

431. Glucuronate transport in via proton symport Deleobuvir Glucuronide, periplasmatic (DLB_GLCt2pp)
   Deleobuvir Glucuronide [periplasm] + H+ [periplasm] => Deleobuvir Glucuronide [cytosol] + H+ [cytosol]

432. beta-glucuronidase reaction product export Deleobuvir, periplasmatic (DLBtepp)
   Deleobuvir [cytosol] => Deleobuvir [periplasm]

433. Deleobuvir diffusion extracellular to periplasm (DLBtex)
   Deleobuvir [extracellular space] <=> Deleobuvir [periplasm]

434. Dimethylamine diffusion extracellular to periplasm (DMAtex)
   Dimethylamine [extracellular space] <=> Dimethylamine [periplasm]

435. Dimethylamine transport via proton symport, reversible, periplasmatic (DMAt2rpp)
   Dimethylamine [periplasm] + H+ [periplasm] <=> Dimethylamine [cytosol] + H+ [cytosol]

436. Dimethyl sulfoxide diffusion extracellular to periplasm (DMSOtex)
   Dimethyl sulfoxide [extracellular space] <=> Dimethyl sulfoxide [periplasm]

437. Dimethyl sulfide diffusion extracellular to periplasm (DMStex)
   Dimethyl sulfide [extracellular space] <=> Dimethyl sulfide [periplasm]

438. beta-glucuronidase reaction product export 5-O-Desmethyl Donepezil, periplasmatic (DNPZ_5DEStepp)
   5-O-Desmethyl Donepezil [cytosol] => 5-O-Desmethyl Donepezil [periplasm]

439. 5-O-Desmethyl Donepezil diffusion extracellular to periplasm (DNPZ_5DEStex)
   5-O-Desmethyl Donepezil [extracellular space] <=> 5-O-Desmethyl Donepezil [periplasm]

440. beta-glucuronidase reaction product export 6-O-Desmethyldonepezil, periplasmatic (DNPZ_6DEStepp)
   6-O-Desmethyldonepezil [cytosol] => 6-O-Desmethyldonepezil [periplasm]

441. 6-O-Desmethyldonepezil diffusion extracellular to periplasm (DNPZ_6DEStex)
   6-O-Desmethyldonepezil [extracellular space] <=> 6-O-Desmethyldonepezil [periplasm]

442. Donepezil Metabolite M11 diffusion extracellular to periplasm (DNPZ_M11tex)
   Donepezil Metabolite M11 [extracellular space] <=> Donepezil Metabolite M11 [periplasm]

443. Glucuronate transport in via proton symport Donepezil Metabolite M11, periplasmatic (DNPZ_M11t2pp)
   Donepezil Metabolite M11 [periplasm] + H+ [periplasm] => Donepezil Metabolite M11 [cytosol] + H+ [cytosol]

444. Donepezil Metabolite M12 diffusion extracellular to periplasm (DNPZ_M12tex)
   Donepezil Metabolite M12 [extracellular space] <=> Donepezil Metabolite M12 [periplasm]

445. Glucuronate transport in via proton symport Donepezil Metabolite M12, periplasmatic (DNPZ_M12t2pp)
   Donepezil Metabolite M12 [periplasm] + H+ [periplasm] => Donepezil Metabolite M12 [cytosol] + H+ [cytosol]

446. Donepezil Metabolite M13 diffusion extracellular to periplasm (DNPZ_M13tex)
   Donepezil Metabolite M13 [extracellular space] <=> Donepezil Metabolite M13 [periplasm]

447. Glucuronate transport in via proton symport Donepezil Metabolite M13, periplasmatic (DNPZ_M13t2pp)
   Donepezil Metabolite M13 [periplasm] + H+ [periplasm] => Donepezil Metabolite M13 [cytosol] + H+ [cytosol]

448. Donepezil Metabolite M14 diffusion extracellular to periplasm (DNPZ_M14tex)
   Donepezil Metabolite M14 [extracellular space] <=> Donepezil Metabolite M14 [periplasm]

449. Glucuronate transport in via proton symport Donepezil Metabolite M14, periplasmatic (DNPZ_M14t2pp)
   Donepezil Metabolite M14 [periplasm] + H+ [periplasm] => Donepezil Metabolite M14 [cytosol] + H+ [cytosol]

450. beta-glucuronidase reaction product export Donepezil Metabolite M9, periplasmatic (DNPZ_M9tepp)
   Donepezil Metabolite M9 [cytosol] => Donepezil Metabolite M9 [periplasm]

451. Donepezil Metabolite M9 diffusion extracellular to periplasm (DNPZ_M9tex)
   Donepezil Metabolite M9 [extracellular space] <=> Donepezil Metabolite M9 [periplasm]

452. Etravarine Dihydroxylated Glucuronide diffusion extracellular to periplasm (DOH_ETR_GLCtex)
   Etravarine Dihydroxylated Glucuronide [extracellular space] <=> Etravarine Dihydroxylated Glucuronide [periplasm]

453. Glucuronate transport in via proton symport Etravarine Dihydroxylated Glucuronide, periplasmatic (DOH_ETR_GLCt2pp)
   Etravarine Dihydroxylated Glucuronide [periplasm] + H+ [periplasm] => Etravarine Dihydroxylated Glucuronide [cytosol] + H+ [cytosol]

454. beta-glucuronidase reaction product export Etravarine Dihydroxylated (M4  M5  M6), periplasmatic (DOH_ETRtepp)
   Etravarine Dihydroxylated (M4, M5, M6) [cytosol] => Etravarine Dihydroxylated (M4, M5, M6) [periplasm]

455. Etravarine Dihydroxylated (M4, M5, M6) diffusion extracellular to periplasm (DOH_ETRtex)
   Etravarine Dihydroxylated (M4, M5, M6) [extracellular space] <=> Etravarine Dihydroxylated (M4, M5, M6) [periplasm]

456. Dihydroxyvoriconazole Glucuronide diffusion extracellular to periplasm (DOH_VCZ_GLCtex)
   Dihydroxyvoriconazole Glucuronide [extracellular space] <=> Dihydroxyvoriconazole Glucuronide [periplasm]

457. Glucuronate transport in via proton symport Dihydroxyvoriconazole Glucuronide, periplasmatic (DOH_VCZ_GLCt2pp)
   Dihydroxyvoriconazole Glucuronide [periplasm] + H+ [periplasm] => Dihydroxyvoriconazole Glucuronide [cytosol] + H+ [cytosol]

458. beta-glucuronidase reaction product export Dihydroxyvoriconazole, periplasmatic (DOH_VCZtepp)
   Dihydroxyvoriconazole [cytosol] => Dihydroxyvoriconazole [periplasm]

459. Dihydroxyvoriconazole diffusion extracellular to periplasm (DOH_VCZtex)
   Dihydroxyvoriconazole [extracellular space] <=> Dihydroxyvoriconazole [periplasm]

460. 2-deoxy-D-ribose diffusion extracellular to periplasm (DRIBtex)
   2-deoxy-D-ribose [extracellular space] <=> 2-deoxy-D-ribose [periplasm]

461. Deoxyribose transport via ABC system, periplasmatic (DRIBabcpp)
   ATP [cytosol] + 2-deoxy-D-ribose [periplasm] + H2O [cytosol] => ADP [cytosol] + 2-deoxy-D-ribose [cytosol] + H+ [cytosol] + phosphate [cytosol]

462. Deoxyuridine diffusion extracellular to periplasm (DURItex)
   Deoxyuridine [extracellular space] <=> Deoxyuridine [periplasm]

463. deoxyuridine transport in via proton symport, periplasmatic (DURIt2pp)
   Deoxyuridine [periplasm] + H+ [periplasm] => Deoxyuridine [cytosol] + H+ [cytosol]

464. Dextrorphan O-Glucuronide diffusion extracellular to periplasm (DXO_GLCtex)
   Dextrorphan O-Glucuronide [extracellular space] <=> Dextrorphan O-Glucuronide [periplasm]

465. Glucuronate transport in via proton symport Dextrorphan O-Glucuronide, periplasmatic (DXO_GLCt2pp)
   Dextrorphan O-Glucuronide [periplasm] + H+ [periplasm] => Dextrorphan O-Glucuronide [cytosol] + H+ [cytosol]

466. beta-glucuronidase reaction product export Dextrorphan, periplasmatic (DXOtepp)
   Dextrorphan [cytosol] => Dextrorphan [periplasm]

467. Dextrorphan diffusion extracellular to periplasm (DXOtex)
   Dextrorphan [extracellular space] <=> Dextrorphan [periplasm]

468. Efavirenz Glucuronide diffusion extracellular to periplasm (EFV_GLCtex)
   Efavirenz Glucuronide [extracellular space] <=> Efavirenz Glucuronide [periplasm]

469. Glucuronate transport in via proton symport Efavirenz Glucuronide, periplasmatic (EFV_GLCt2pp)
   Efavirenz Glucuronide [periplasm] + H+ [periplasm] => Efavirenz Glucuronide [cytosol] + H+ [cytosol]

470. beta-glucuronidase reaction product export Efavirenz, periplasmatic (EFVtepp)
   Efavirenz [cytosol] => Efavirenz [periplasm]

471. Efavirenz diffusion extracellular to periplasm (EFVtex)
   Efavirenz [extracellular space] <=> Efavirenz [periplasm]

472. Eltrombopag Glucuronide (M2) diffusion extracellular to periplasm (ELTR_GLCtex)
   Eltrombopag Glucuronide (M2) [extracellular space] <=> Eltrombopag Glucuronide (M2) [periplasm]

473. Glucuronate transport in via proton symport Eltrombopag Glucuronide (M2), periplasmatic (ELTR_GLCt2pp)
   Eltrombopag Glucuronide (M2) [periplasm] + H+ [periplasm] => Eltrombopag Glucuronide (M2) [cytosol] + H+ [cytosol]

474. Eltrombopag M3 (Glucuronide Conjugate) diffusion extracellular to periplasm (ELTR_M3tex)
   Eltrombopag M3 (Glucuronide Conjugate) [extracellular space] <=> Eltrombopag M3 (Glucuronide Conjugate) [periplasm]

475. Glucuronate transport in via proton symport Eltrombopag M3 (Glucuronide Conjugate), periplasmatic (ELTR_M3t2pp)
   Eltrombopag M3 (Glucuronide Conjugate) [periplasm] + H+ [periplasm] => Eltrombopag M3 (Glucuronide Conjugate) [cytosol] + H+ [cytosol]

476. Eltrombopag M4 (Glucuronide Conjugate) diffusion extracellular to periplasm (ELTR_M4tex)
   Eltrombopag M4 (Glucuronide Conjugate) [extracellular space] <=> Eltrombopag M4 (Glucuronide Conjugate) [periplasm]

477. Glucuronate transport in via proton symport Eltrombopag M4 (Glucuronide Conjugate), periplasmatic (ELTR_M4t2pp)
   Eltrombopag M4 (Glucuronide Conjugate) [periplasm] + H+ [periplasm] => Eltrombopag M4 (Glucuronide Conjugate) [cytosol] + H+ [cytosol]

478. beta-glucuronidase reaction product export Eltrombopag, periplasmatic (ELTRtepp)
   Eltrombopag [cytosol] => Eltrombopag [periplasm]

479. Eltrombopag diffusion extracellular to periplasm (ELTRtex)
   Eltrombopag [extracellular space] <=> Eltrombopag [periplasm]

480. 17beta-estradiol 3-glucosiduronic acid diffusion extracellular to periplasm (ESTRADIOLGLCtex)
   17beta-estradiol 3-glucosiduronic acid [extracellular space] <=> 17beta-estradiol 3-glucosiduronic acid [periplasm]

481. Glucuronate transport in via proton symport estradiol-17-glucuronide, periplasmatic (ESTRADIOLGLCt2ipp)
   17beta-estradiol 3-glucosiduronic acid [periplasm] + H+ [periplasm] => 17beta-estradiol 3-glucosiduronic acid [cytosol] + H+ [cytosol]

482. beta-glucuronidase reaction product export estradiol, periplasmatic (ESTRADIOLtepp)
   Estradiol c [cytosol] => Estradiol c [periplasm]

483. estradiol diffusion extracellular to periplasm (ESTRADIOLtex)
   Estradiol c [extracellular space] <=> Estradiol c [periplasm]

484. 16-Glucuronide-estriol diffusion extracellular to periplasm (ESTRIOLGLCtex)
   16-Glucuronide-estriol [extracellular space] <=> 16-Glucuronide-estriol [periplasm]

485. Glucuronate transport in via proton symport estriol-16-glucuronide, periplasmatic (ESTRIOLGLCt2pp)
   16-Glucuronide-estriol [periplasm] + H+ [periplasm] => 16-Glucuronide-estriol [cytosol] + H+ [cytosol]

486. beta-glucuronidase reaction product export estriol, periplasmatic (ESTRIOLtepp)
   Estriol c [cytosol] => Estriol c [periplasm]

487. estriol diffusion extracellular to periplasm (ESTRIOLtex)
   Estriol c [extracellular space] <=> Estriol c [periplasm]

488. estrone 3-glucosiduronic acid diffusion extracellular to periplasm (ESTRONEGLCtex)
   estrone 3-glucosiduronic acid [extracellular space] <=> estrone 3-glucosiduronic acid [periplasm]

489. Glucuronate transport in via proton symport Estrone-3-glucuronide, periplasmatic (ESTRONEGLCt2pp)
   estrone 3-glucosiduronic acid [periplasm] + H+ [periplasm] => estrone 3-glucosiduronic acid [cytosol] + H+ [cytosol]

490. estrone diffusion extracellular to periplasm (ESTRONEtex)
   Estrone cytosol [extracellular space] <=> Estrone cytosol [periplasm]

491. beta-glucuronidase reaction product export estrone, periplasmatic (ESTRONEtpp)
   Estrone cytosol [cytosol] => Estrone cytosol [periplasm]

492. etha[c] diffusion extracellular to periplasm (ETHAtex)
   Ethanolamine [extracellular space] <=> Ethanolamine [periplasm]

493. Ethanolamine transport in via proton symport, periplasmatic (ETHAt2pp)
   Ethanolamine [periplasm] + H+ [periplasm] => Ethanolamine [cytosol] + H+ [cytosol]

494. ethanesulfonate diffusion extracellular to periplasm (ETHSO3tex)
   ethanesulfonate [extracellular space] <=> ethanesulfonate [periplasm]

495. ethanesulfonate transport via ABC system, periplasmatic (ETHSO3abcpp)
   ATP [cytosol] + ethanesulfonate [periplasm] + H2O [cytosol] => ADP [cytosol] + ethanesulfonate [cytosol] + H+ [cytosol] + phosphate [cytosol]

496. ethanol diffusion extracellular to periplasm (ETOHtex)
   Ethanol [extracellular space] <=> Ethanol [periplasm]

497. ethanol reversible transport via proton symport, periplasmatic (ETOHt2rpp)
   Ethanol [periplasm] + H+ [periplasm] <=> Ethanol [cytosol] + H+ [cytosol]

498. Ezetimibe Glucuronide diffusion extracellular to periplasm (EZTMB_GLCtex)
   Ezetimibe Glucuronide [extracellular space] <=> Ezetimibe Glucuronide [periplasm]

499. Glucuronate transport in via proton symport Ezetimibe Glucuronide, periplasmatic (EZTMB_GLCt2pp)
   Ezetimibe Glucuronide [periplasm] + H+ [periplasm] => Ezetimibe Glucuronide [cytosol] + H+ [cytosol]

500. beta-glucuronidase reaction product export Ezetimibe, periplasmatic (EZTMBtepp)
   Ezetimibe [cytosol] => Ezetimibe [periplasm]

501. Ezetimibe diffusion extracellular to periplasm (EZTMBtex)
   Ezetimibe [extracellular space] <=> Ezetimibe [periplasm]

502. formaldehyde diffusion extracellular to periplasm (FALDtex)
   formaldehyde [extracellular space] <=> formaldehyde [periplasm]

503. Free Diffusion, periplasmatic (r1421pp)
   formaldehyde [periplasm] <=> formaldehyde [cytosol]

504. 5-Fluorocytosine diffusion extracellular to periplasm (FCSNtex)
   5-Fluorocytosine [extracellular space] <=> 5-Fluorocytosine [periplasm]

505. 5-fluorocytosine transport via Faciliated Diffusion, periplasmatic (FCSNtpp)
   5-Fluorocytosine [periplasm] <=> 5-Fluorocytosine [cytosol]

506. Fe2+ diffusion extracellular to periplasm (FE2tex)
   Fe2+ [extracellular space] <=> Fe2+ [periplasm]

507. iron (II) transport via ABC system, periplasmatic (FE2abcpp)
   ATP [cytosol] + Fe2+ [periplasm] + H2O [cytosol] => ADP [cytosol] + Fe2+ [cytosol] + H+ [cytosol] + phosphate [cytosol]

508. Fe3+ diffusion extracellular to periplasm (FE3tex)
   Fe3+ [extracellular space] <=> Fe3+ [periplasm]

509. iron (III) transport via ABC system, periplasmatic (FE3abcpp), EC 3.6.3.30
   ATP [cytosol] + Fe3+ [periplasm] + H2O [cytosol] => ADP [cytosol] + Fe3+ [cytosol] + H+ [cytosol] + phosphate [cytosol]

510. iron III transport, periplasmatic (FE3t4pp)
   Fe3+ [periplasm] => Fe3+ [cytosol]

511. Ferrichrome diffusion extracellular to periplasm (FECRMtex)
   Ferrichrome [extracellular space] <=> Ferrichrome [periplasm]

512. Ferrichrome transport via ABC module, periplasmatic (FECRMabcpp), EC 3.6.3.34
   ATP [cytosol] + Ferrichrome [periplasm] + H2O [cytosol] => ADP [cytosol] + Ferrichrome [cytosol] + H+ [cytosol] + phosphate [cytosol]

513. Folate secretion, periplasmatic (FOLtepp)
   Folate [cytosol] => Folate [periplasm]

514. Folate diffusion extracellular to periplasm (FOLtex)
   Folate [extracellular space] <=> Folate [periplasm]

515. Formate diffusion extracellular to periplasm (FORtex)
   Formate [extracellular space] <=> Formate [periplasm]

516. formate transport in via proton symport, periplasmatic (FORt2rpp)
   Formate [periplasm] + H+ [periplasm] <=> Formate [cytosol] + H+ [cytosol]

517. D-Fructuronate diffusion extracellular to periplasm (FRUURtex)
   D-Fructuronate [extracellular space] <=> D-Fructuronate [periplasm]

518. D-fructuronate transport via proton symport, reversible, periplasmatic (FRUURt2rpp)
   D-Fructuronate [periplasm] + H+ [periplasm] <=> D-Fructuronate [cytosol] + H+ [cytosol]

519. D-Fructose diffusion extracellular to periplasm (FRUtex)
   D-Fructose [extracellular space] <=> D-Fructose [periplasm]

520. D-fructose transport via PEP:Pyr PTS, periplasmatic (FRUptspp)
   D-Fructose [periplasm] + Phosphoenolpyruvate [cytosol] => D-Fructose 1-phosphate [cytosol] + Pyruvate [cytosol]

521. L-Fucose 1-phosphate diffusion extracellular to periplasm (FUC1P_Ltex)
   L-Fucose 1-phosphate [extracellular space] <=> L-Fucose 1-phosphate [periplasm]

522. Fucose 1-phosphate transport via phosphate antiport, periplasmatic (F1PPtpp)
   L-Fucose 1-phosphate [periplasm] + 2 phosphate [cytosol] <=> L-Fucose 1-phosphate [cytosol] + 2 phosphate [periplasm]

523. Fumarate diffusion extracellular to periplasm (FUMtex)
   Fumarate [extracellular space] <=> Fumarate [periplasm]

524. Fumarate transport via proton symport (2 H), periplasmatic (FUMt2_2pp)
   Fumarate [periplasm] + 2 H+ [periplasm] => Fumarate [cytosol] + 2 H+ [cytosol]

525. Fumarate transport via diffusion, periplasmatic (FUMtpp)
   Fumarate [cytosol] <=> Fumarate [periplasm]

526. fumarate irreversible transport via symport, periplasmatic (FUMt2pp)
   Fumarate [periplasm] + H+ [periplasm] => Fumarate [cytosol] + H+ [cytosol]

527. fluvstatin-glucuronide diffusion extracellular to periplasm (FVSGLUCtex)
   fluvstatin-glucuronide [extracellular space] <=> fluvstatin-glucuronide [periplasm]

528. Glucuronate transport in via proton symport fluvstatin-glucuronide, periplasmatic (FVSGLUCt2pp)
   fluvstatin-glucuronide [periplasm] + H+ [periplasm] => fluvstatin-glucuronide [cytosol] + H+ [cytosol]

529. des-isopropyl-dihydro-fluvastatin-tetranor-glucuronide diffusion extracellular to periplasm (FVSTETGLUtex)
   des-isopropyl-dihydro-fluvastatin-tetranor-glucuronide [extracellular space] <=> des-isopropyl-dihydro-fluvastatin-tetranor-glucuronide [periplasm]

530. Glucuronate transport in via proton symport des-isopropyl-dihydro-fluvastatin-tetranor-glucuronide, periplasmatic (FVSTETGLUt2pp)
   des-isopropyl-dihydro-fluvastatin-tetranor-glucuronide [periplasm] + H+ [periplasm] => des-isopropyl-dihydro-fluvastatin-tetranor-glucuronide [cytosol] + H+ [cytosol]

531. beta-glucuronidase reaction product export des-isopropyl-dihydro-fluvastatin-tetranor, periplasmatic (FVSTETtepp)
   des-isopropyl-dihydro-fluvastatin-tetranor [cytosol] => des-isopropyl-dihydro-fluvastatin-tetranor [periplasm]

532. des-isopropyl-dihydro-fluvastatin-tetranor diffusion extracellular to periplasm (FVSTETtex)
   des-isopropyl-dihydro-fluvastatin-tetranor [extracellular space] <=> des-isopropyl-dihydro-fluvastatin-tetranor [periplasm]

533. beta-glucuronidase reaction product export fluvastatin, periplasmatic (FVStepp)
   fluvastatin [cytosol] => fluvastatin [periplasm]

534. fluvastatin diffusion extracellular to periplasm (FVStex)
   fluvastatin [extracellular space] <=> fluvastatin [periplasm]

535. D-Glucose 6-phosphate diffusion extracellular to periplasm (G6Ptex)
   D-Glucose 6-phosphate [extracellular space] <=> D-Glucose 6-phosphate [periplasm]

536. Glucose-6-phosphate transport via phosphate antiport, periplasmatic (G6Pt6_2pp)
   D-Glucose 6-phosphate [periplasm] + 2 phosphate [cytosol] => D-Glucose 6-phosphate [cytosol] + 2 phosphate [periplasm]

537. D-Galactonate diffusion extracellular to periplasm (GALCTN_Dtex)
   D-Galactonate [extracellular space] <=> D-Galactonate [periplasm]

538. D-galactonate transport via proton symport, reversible, periplasmatic (GALCTNt2rpp)
   D-Galactonate [periplasm] + H+ [periplasm] <=> D-Galactonate [cytosol] + H+ [cytosol]

539. D-Galactarate diffusion extracellular to periplasm (GALCT_Dtex)
   D-Galactarate [extracellular space] <=> D-Galactarate [periplasm]

540. galactarate transport in via proton symport, periplasmatic (GALACtpp)
   D-Galactarate [periplasm] + H+ [periplasm] <=> D-Galactarate [cytosol] + H+ [cytosol]

541. galactitol diffusion extracellular to periplasm (GALTtex)
   galactitol [extracellular space] <=> galactitol [periplasm]

542. Galactitol transport via PEP:Pyr PTS, periplasmatic (GALTptspp)
   galactitol [periplasm] + Phosphoenolpyruvate [cytosol] => Galactitol 1-phosphate [cytosol] + Pyruvate [cytosol]

543. galacturonate transport in via proton symport, periplasmatic (GALURt2rpp)
   D-Galacturonate [cytosol] + H+ [cytosol] <=> D-Galacturonate [periplasm] + H+ [periplasm]

544. D-Galacturonate diffusion extracellular to periplasm (GALURtex)
   D-Galacturonate [extracellular space] <=> D-Galacturonate [periplasm]

545. D-Galactose diffusion extracellular to periplasm (GALtex)
   D-Galactose [extracellular space] <=> D-Galactose [periplasm]

546. D-galactose transport via ABC system, periplasmatic (GALabcpp), EC 3.6.3.17
   ATP [cytosol] + D-Galactose [periplasm] + H2O [cytosol] => ADP [cytosol] + D-Galactose [cytosol] + H+ [cytosol] + phosphate [cytosol]

547. Galactose Transport (Uniport), periplasmatic (GALt1rpp)
   D-Galactose [periplasm] <=> D-Galactose [cytosol]

548. D-Galactose Transport via Proton Symport, periplasmatic (GALt2_2ipp)
   D-Galactose [periplasm] + 2 H+ [periplasm] => D-Galactose [cytosol] + 2 H+ [cytosol]

549. D-Glucosamine diffusion extracellular to periplasm (GAMtex)
   D-Glucosamine [extracellular space] <=> D-Glucosamine [periplasm]

550. D-glucosamine transport via PEP:Pyr PTS, periplasmatic (GAMptspp)
   D-Glucosamine [periplasm] + Phosphoenolpyruvate [cytosol] => D-Glucosamine 6-phosphate [cytosol] + Pyruvate [cytosol]

551. gamma-butyrobetaine transport, periplasmatic (GBBTNtpp)
   gamma-butyrobetaine [cytosol] => gamma-butyrobetaine [periplasm]

552. Glycocholate diffusion extracellular to periplasm (GCHOLAtex)
   glycocholate [extracellular space] <=> glycocholate [periplasm]

553. glucuronide-conjugate of 3-methoxy-acetaminophen diffusion extracellular to periplasm (GLC3MEACPtex)
   glucuronide-conjugate of 3-methoxy-acetaminophen [extracellular space] <=> glucuronide-conjugate of 3-methoxy-acetaminophen [periplasm]

554. Glucuronate transport in via proton symport glucuronide-conjugate of 3-methoxy-acetaminophen, periplasmatic (GLC3MEACPt2pp)
   glucuronide-conjugate of 3-methoxy-acetaminophen [periplasm] + H+ [periplasm] => glucuronide-conjugate of 3-methoxy-acetaminophen [cytosol] + H+ [cytosol]

555. D-gluconate diffusion extracellular to periplasm (GLCNtex)
   D-gluconate [extracellular space] <=> D-gluconate [periplasm]

556. D-gluconate transport via proton symport, reversible, periplasmatic (GLCNt2rpp)
   D-gluconate [periplasm] + H+ [periplasm] <=> D-gluconate [cytosol] + H+ [cytosol]

557. D-glucarate(2-) diffusion extracellular to periplasm (GLCRtex)
   D-glucarate(2-) [extracellular space] <=> D-glucarate(2-) [periplasm]

558. glucarate transport in via proton symport, periplasmatic (GLCRt2pp)
   D-glucarate(2-) [periplasm] + H+ [periplasm] <=> D-glucarate(2-) [cytosol] + H+ [cytosol]

559. D-glucuronate diffusion extracellular to periplasm (GLCURtex)
   D-glucuronate [extracellular space] <=> D-glucuronate [periplasm]

560. glucuronate transport in via proton symport, periplasmatic (GLCURt2rpp)
   D-glucuronate [periplasm] + H+ [periplasm] <=> D-glucuronate [cytosol] + H+ [cytosol]

561. D-glucose diffusion extracellular to periplasm (GLC_Dtex)
   D-glucose [extracellular space] <=> D-glucose [periplasm]

562. D-glucose transport via ABC system, periplasmatic (GLCabcpp), EC 3.6.3.17
   ATP [cytosol] + D-glucose [periplasm] + H2O [cytosol] => ADP [cytosol] + D-glucose [cytosol] + H+ [cytosol] + phosphate [cytosol]

563. D-glucose transport via PEP:Pyr PTS, periplasmatic (GLCptspp)
   D-glucose [periplasm] + Phosphoenolpyruvate [cytosol] => D-Glucose 6-phosphate [cytosol] + Pyruvate [cytosol]

564. L-glutamine diffusion extracellular to periplasm (GLN_Ltex)
   L-glutamine [extracellular space] <=> L-glutamine [periplasm]

565. L-glutamine transport via ABC system, periplasmatic (GLNabcpp), EC 3.6.3.21
   ATP [cytosol] + L-glutamine [periplasm] + H2O [cytosol] => ADP [cytosol] + L-glutamine [cytosol] + H+ [cytosol] + phosphate [cytosol]

566. L-glutamine reversible transport via proton symport, periplasmatic (GLNt2rpp)
   L-glutamine [periplasm] + H+ [periplasm] <=> L-glutamine [cytosol] + H+ [cytosol]

567. Galantamine Glucuronide diffusion extracellular to periplasm (GLTMN_GLCtex)
   Galantamine Glucuronide [extracellular space] <=> Galantamine Glucuronide [periplasm]

568. Glucuronate transport in via proton symport Galantamine Glucuronide, periplasmatic (GLTMN_GLCt2pp)
   Galantamine Glucuronide [periplasm] + H+ [periplasm] => Galantamine Glucuronide [cytosol] + H+ [cytosol]

569. beta-glucuronidase reaction product export Galantamine, periplasmatic (GLTMNtepp)
   Galantamine [cytosol] => Galantamine [periplasm]

570. Galantamine diffusion extracellular to periplasm (GLTMNtex)
   Galantamine [extracellular space] <=> Galantamine [periplasm]

571. L-glutamate diffusion extracellular to periplasm (GLU_Ltex)
   L-glutamate [extracellular space] <=> L-glutamate [periplasm]

572. L-glutamate transport via ABC system, periplasmatic (GLUabcpp), EC 3.6.3.21
   ATP [cytosol] + L-glutamate [periplasm] + H2O [cytosol] => ADP [cytosol] + L-glutamate [cytosol] + H+ [cytosol] + phosphate [cytosol]

573. L-glutamate transport in via proton symport, periplasmatic (GLUt2pp)
   L-glutamate [periplasm] + H+ [periplasm] => L-glutamate [cytosol] + H+ [cytosol]

574. Major Facilitator (Mfs) Tcdb:2.A.18.6.3, periplasmatic (r1144pp)
   L-glutamate [periplasm] + Sodium [periplasm] => L-glutamate [cytosol] + Sodium [cytosol]